Carbon fixation pathways in prokaryotes - Streptomyces lydicus 103
KEGG pathway slc00720
Organism: Streptomyces lydicus 103 (Prokaryotes > Bacteria > Actinomycetota > Streptomyces)
The steps and any description are KEGG's general ones. This genome's genes are matched to them by orthology.
Class: Metabolism > Energy metabolism

Carbon fixation is an important pathway for autotrophs living in various environments. Plants and cyanobacteria fix CO2 as organic compounds using solar energy mainly by the reductive pentose phosphate cycle (also called Calvin cycle, Calvin-Benson cycle, or Calvin-Benson-Bassham cycle). There are, at least, five additional carbon fixation pathways known to exist in autotrophic bacteria and archaea, which differ in reducing compounds, energy source, and oxygen sensitivity of enzymes. (i) The reductive citric acid cycle (Arnon-Buchanan cycle) is found in microaerophiles and anaerobes, such as green sulfur bacteria. In one complete turn of this cycle, four molecules of CO2 are fixed by the enzymes that are sensitive to oxygen, resulting in the production of one molecule of oxaloacetate, which is itself an intermediate of the cycle. (ii) The reductive acetyl-CoA pathway (Wood-Ljungdahl pathway) is found in strictly anaerobic bacteria and archaea (Proteobacteria, Planctomycetes, Spirochaetes, and Euryarchaeota), some of which are methane-forming. A bifunctional enzyme, carbon monoxide dehydrogenase/acetyl-CoA synthase, catalyzes the reactions from CO2 to CO and from CO2 to a methyl group, and then to generate acetyl-CoA. (iii) The 3-hydroxypropionate bicycle is found in some green non-sulphur bacteria of the family Chloroflexaceae. In one complete turn of this bicycle, three molecules of bicarbonate are converted into one molecule of pyruvate. In addition, this bicycle provides the secondary benefit of useful intermediates for biosynthesis: acetyl-CoA, glyoxylate, and succinyl-CoA. (iv) The hydroxypropionate-hydroxybutyrate cycle is found in aerobic Crenarchaeota, Acidianus, Metallosphaera, and Sulfolobales. Some of the intermediates and the carboxylation reactions are the same as in the 3-hydroxypropionate bicycle. One complete turn of this cycle generates two molecules of acetyl-CoA, one of which is reutilized in the the cycle and the other is removed for cell material biosynthesis. (v) The dicarboxylate-hydroxybutyrate cycle was named after its intermediates: succinate (a kind of dicarboxylate) and hydroxybutyrate. This cycle has been found only in Ignicoccus hospitals, a strictly anaerobic hyperthermophilic archaea. Recent genome study suggests that this cycle may exist in Desulfurococcales (to which Ignicoccus belongs) and Thermoproteales (a taxon close to the origin of archaea). The first half of the cycle, from acetyl-CoA to succinate-CoA, corresponds to the reductive citric acid cycle and the latter half of the cycle, from succinate-CoA to two molecules of acetyl-CoA, corresponds to the hydroxypropionate-hydroxybutyrate cycle.

Phosphate acetyltransferase-acetate kinase pathway, acetyl-CoA => acetate (module M00579, complete in this genome):
1) Acetyl-CoA <=> Acetyl phosphate. Acetyl-CoA + Orthophosphate <=> CoA + Acetyl phosphate (R00230, EC 2.3.1.8). Catalysed by phosphate acetyltransferase: SL103_28810.
2) Acetyl phosphate <=> Acetate. ATP + Acetate <=> ADP + Acetyl phosphate (R00315, EC 2.7.2.1). Catalysed by acetate kinase: SL103_28815.

Reductive citrate cycle (Arnon-Buchanan cycle) (module M00173, partly present):
1) Acetyl-CoA => Pyruvate. 2 Reduced ferredoxin + Acetyl-CoA + CO2 + 2 H+ <=> 2 Oxidized ferredoxin + Pyruvate + CoA (R01196, EC 1.2.7.11). Catalysed by 2-oxoglutarate/2-oxoacid ferredoxin oxidoreductase subunit alpha: SL103_01975; 2-oxoglutarate/2-oxoacid ferredoxin oxidoreductase subunit beta: SL103_01970.
2) Pyruvate => Phosphoenolpyruvate. ATP + Pyruvate + Orthophosphate <=> AMP + Phosphoenolpyruvate + Diphosphate (R00206, EC 2.7.9.1). Catalysed by pyruvate, orthophosphate dikinase: SL103_06560.
3) Phosphoenolpyruvate => Oxaloacetate. Orthophosphate + Oxaloacetate <=> H2O + Phosphoenolpyruvate + CO2 (R00345, EC 4.1.1.31). Catalysed by phosphoenolpyruvate carboxylase: SL103_03650.
4) Oxaloacetate => (S)-Malate. (S)-Malate + NAD+ <=> Oxaloacetate + NADH + H+ (R00342, EC 1.1.1.37). Catalysed by malate dehydrogenase: SL103_31600.
5) (S)-Malate <=> Fumarate. (S)-Malate <=> Fumarate + H2O (R01082, EC 4.2.1.2). Catalysed by fumarate hydratase, class I: SL103_30525; fumarate hydratase, class II: aspA (SL103_30560).
6) Fumarate <=> Succinate. Quinone + Succinate <=> Hydroquinone + Fumarate (R02164, EC 1.3.5.1). Catalysed by succinate dehydrogenase flavoprotein subunit: sdhA (SL103_09045), SL103_30310, SL103_31375; succinate dehydrogenase iron-sulfur subunit: SL103_09040, SL103_30315, SL103_31380; succinate dehydrogenase cytochrome b subunit: SL103_09050, SL103_31365; succinate dehydrogenase membrane anchor subunit: SL103_31370.
7) Succinate => Succinyl-CoA. ATP + Succinate + CoA <=> ADP + Orthophosphate + Succinyl-CoA (R00405, EC 6.2.1.5). Catalysed by succinyl-CoA synthetase alpha subunit: SL103_31670; succinyl-CoA synthetase beta subunit: SL103_31675.
8) Succinyl-CoA => 2-Oxoglutarate. 2 Reduced ferredoxin + Succinyl-CoA + CO2 + 2 H+ <=> 2 Oxidized ferredoxin + 2-Oxoglutarate + CoA (R01197, EC 1.2.7.11, 1.2.7.3). Catalysed by 2-oxoglutarate/2-oxoacid ferredoxin oxidoreductase subunit alpha: SL103_01975; 2-oxoglutarate/2-oxoacid ferredoxin oxidoreductase subunit beta: SL103_01970.
9) 2-Oxoglutarate => Isocitrate. Isocitrate + NADP+ <=> 2-Oxoglutarate + CO2 + NADPH + H+ (R00267, EC 1.1.1.42). Catalysed by isocitrate dehydrogenase: SL103_12440.
10) Isocitrate => cis-Aconitate. Isocitrate <=> cis-Aconitate + H2O (R01900, EC 4.2.1.3). Catalysed by aconitate hydratase A / 2-methylisocitrate dehydratase: SL103_26240.
11) cis-Aconitate => Citrate. Citrate <=> cis-Aconitate + H2O (R01325, EC 4.2.1.3). Catalysed by aconitate hydratase A / 2-methylisocitrate dehydratase: SL103_26240.
12) Citrate => (3S)-Citryl-CoA. Reaction R01322. No gene is listed for this step.
13) (3S)-Citryl-CoA => Oxaloacetate + Acetyl-CoA. Reaction R00354. No gene is listed for this step.

Further reactions:
(S)-Methylmalonyl-CoA => (R)-Methylmalonyl-CoA. (R)-Methylmalonyl-CoA <=> (S)-Methylmalonyl-CoA (R02765, EC 5.1.99.1). Catalysed by methylmalonyl-CoA/ethylmalonyl-CoA epimerase: SL103_28950.
(R)-Methylmalonyl-CoA <=> Succinyl-CoA (R00833, EC 5.4.99.2). Catalysed by methylmalonyl-CoA mutase: SL103_23940, SL103_23945; methylmalonyl-CoA mutase, N-terminal domain: SL103_31335.
L-Malyl-CoA <=> Acetyl-CoA + Glyoxylate (R00473, EC 4.1.3.24). Catalysed by malyl-CoA/(S)-citramalyl-CoA lyase: SL103_17980.
Propanoyl-CoA => L-erythro-3-Methylmalyl-CoA. Propanoyl-CoA + Glyoxylate <=> L-erythro-3-Methylmalyl-CoA (R00934, EC 4.1.3.24). Catalysed by malyl-CoA/(S)-citramalyl-CoA lyase: SL103_17980.
(3S)-Citramalyl-CoA <=> Acetyl-CoA + Pyruvate (R00237, EC 4.1.3.25). Catalysed by malyl-CoA/(S)-citramalyl-CoA lyase: SL103_17980.
Acetoacetyl-CoA => Acetyl-CoA. 2 Acetyl-CoA <=> CoA + Acetoacetyl-CoA (R00238, EC 2.3.1.16, 2.3.1.9). Catalysed by acetyl-CoA C-acetyltransferase: SL103_03885, SL103_07530, SL103_13425, SL103_15010, SL103_22275, SL103_23790, SL103_28945.
10-Formyltetrahydrofolate => 5,10-Methenyltetrahydrofolate. 5,10-Methenyltetrahydrofolate + H2O <=> 10-Formyltetrahydrofolate + H+ (R01655, EC 3.5.4.9). Catalysed by methylenetetrahydrofolate dehydrogenase (NADP+) / methenyltetrahydrofolate cyclohydrolase: SL103_14800, SL103_31630.
5,10-Methenyltetrahydrofolate => 5,10-Methylenetetrahydrofolate. 5,10-Methylenetetrahydrofolate + NADP+ <=> 5,10-Methenyltetrahydrofolate + NADPH (R01220, EC 1.5.1.5). Catalysed by methylenetetrahydrofolate dehydrogenase (NADP+) / methenyltetrahydrofolate cyclohydrolase: SL103_14800, SL103_31630.
5,10-Methylenetetrahydrofolate => 5-Methyltetrahydrofolate. 5-Methyltetrahydrofolate + NAD+ <=> 5,10-Methylenetetrahydrofolate + NADH + H+ (R07168, EC 1.5.1.54). Catalysed by methylenetetrahydrofolate reductase (NADH): SL103_08745.
Acetate => Acetyl-CoA. ATP + Acetate + CoA <=> AMP + Diphosphate + Acetyl-CoA (R00235, EC 6.2.1.1). Catalysed by acetyl-CoA synthetase: SL103_17075, SL103_33735.

Compounds on the reference map, across all species:
CO2; Pyruvate; Acetyl-CoA; 2-Oxoglutarate; Acetate; Oxaloacetate; Succinate; Glyoxylate; Formate; Phosphoenolpyruvate; Malonyl-CoA; Succinyl-CoA; Propanoyl-CoA; Tetrahydrofolate; Fumarate; 5,10-Methylenetetrahydrofolate; (S)-Malate; Citrate; 3-Oxopropanoate; Acetyl phosphate; Succinate semialdehyde; 10-Formyltetrahydrofolate; CO; HCO3-; Isocitrate; Acetoacetyl-CoA; cis-Aconitate; 5-Methyltetrahydrofolate; 5,10-Methenyltetrahydrofolate; (3S)-Citryl-CoA; (S)-Methylmalonyl-CoA; Crotonoyl-CoA; Propenoyl-CoA; 4-Hydroxybutanoic acid; (3S)-Citramalyl-CoA; 3-Hydroxypropanoate; (S)-3-Hydroxybutanoyl-CoA; (R)-Methylmalonyl-CoA; L-Malyl-CoA; 3-Hydroxypropionyl-CoA; L-erythro-3-Methylmalyl-CoA; 2-Methylfumaryl-CoA; 4-Hydroxybutyryl-CoA; 3-Methylfumaryl-CoA

Modules complete in this genome:
Phosphate acetyltransferase-acetate kinase pathway, acetyl-CoA => acetate (M00579)

Related pathways:
Carbon fixation by Calvin cycle
